Arginine and proline metabolism in Mycobacterium intracellulare ATCC 13950
Subsystem of 487521.10 (emmamglass/ProbioticsAndWomensHealth), a genome-scale metabolic model of Mycobacterium intracellulare ATCC 13950. It holds 33 reactions and 75 genes.
The model file names no subsystems; reactions are grouped by the subsystem or pathway that their identifiers have in BiGG, VMH, KEGG or MetaCyc, so a group may be only a fragment of its pathway.
Identifiers like mia:OCU_03130 are KEGG genes, often of other species, which seem to stand in for this genome's matching genes.

1. 5-Aminopentanoate:lipoate oxidoreductase (cyclizing), EC 1.21.4.1
   (R)-Lipoic acid + 5-Aminopentanoate ⇌ D-Proline + Dihydrolipoate  (cytosol)
   Genes: mia:OCU_03130 or mit:OCO_24550 or mia:OCU_18960 or mit:OCO_18780 or mit:OCO_24480 or mia:OCU_19630 or mir:OCQ_50180 or mmm:W7S_11875 or mdu:MDUV_00200 or myo:OEM_16720 or mit:OCO_18140 or mchi:AN480_01685 or mit:OCO_20960 or mit:OCO_49630 or mia:OCU_19060 or mia:OCU_09200 or mit:OCO_21600 or mia:OCU_21230 or mia:OCU_18940

2. D-Proline:oxygen oxidoreductase (deaminating), EC 1.4.3.3
   O2 + D-Proline → 1-Pyrroline-2-carboxylate + H2O2  (cytosol)
   Genes: mit:OCO_26270

3. 4-Guanidinobutanamide amidohydrolase, EC 3.5.1.4
   4-Guanidinobutanamide + H2O → 4-Guanidinobutanoate + NH3  (cytosol)
   Genes: mia:OCU_35820 or lagg:B0E33_10030 or mia:OCU_15590 or mit:OCO_20160 or mia:OCU_05890

4. Creatinine amidohydrolase, EC 3.5.2.10
   Creatinine + H2O ⇌ Creatine  (cytosol)
   Genes: mia:OCU_43430 or simp:C6571_05115

5. N-Acetylputrescine:oxygen, EC 1.4.3.4
   N-Acetylputrescine + H2O + O2 → NH3 + H2O2 + N4-Acetylaminobutanal  (cytosol)
   Genes: mit:OCO_11610 or mit:OCO_39080

6. N4-Acetylaminobutanal:NAD+ oxidoreductase, EC 1.2.1.3
   N4-Acetylaminobutanal + H2O + NAD ⇌ 4-Acetamidobutanoate + NADH + 2 H+  (cytosol)
   Genes: mia:OCU_33900 or mia:OCU_08010 or mit:OCO_50310 or mit:OCO_12500 or mia:OCU_41230 or mia:OCU_48610 or mit:OCO_14280 or mit:OCO_49740 or mia:OCU_17300 or mft:XA26_02710 or mit:OCO_13440 or mia:OCU_11780 or mit:OCO_06050 or mit:OCO_19020 or rop:ROP_pROB01-04030 or psea:WY02_17810 or bxe:Bxe_A0172 or mia:OCU_13130 or mchi:AN480_05245

7. Creatinine iminohydrolase, EC 3.5.4.1, 3.5.4.21
   H2O + H+ + Creatinine ⇌ N-Methylhydantoin + NH3  (cytosol)
   Genes: sfa:Sfla_2548 or myo:OEM_19640

8. rxn05124, EC 1.4.3.-, 1.4.3.M3
   gamma-L-Glutamylputrescine + H2O + O2 → gamma-glutamyl-gamma-butyraldehyde + NH3 + H2O2  (cytosol)
   Genes: btt:HD73_0482

9. L-erythro-4-Hydroxyglutamate:NAD+ oxidoreductase, EC 1.5.1.12, 1.5.99.8
   4-Hydroxy-L-glutamate + NADH + 2 H+ ⇌ L-4-Hydroxyglutamatesemialdehyde + H2O + NAD  (cytosol)
   Genes: drg:H9K76_14425 or mit:OCO_12390

10. ARGDC, EC 4.1.1.19
   L-Arginine + H+ ⇌ Agmatine + CO2  (cytosol)
   Genes: mia:OCU_20250 or mia:OCU_32410

11. 2-N-acetyl-L-ornithine:2-oxoglutarate 5-aminotransferase, EC 2.6.1.11
   2-Oxoglutarate + N-Acetylornithine ⇌ L-Glutamate + 2-Acetamido-5-oxopentanoate  (cytosol)
   Genes: mia:OCU_29430

12. 2-N-acetyl-L-ornithine:L-glutamate N-acetyltransferase, EC 2.3.1.35
   N-Acetylornithine + L-Glutamate ⇌ Ornithine + N-Acetyl-L-glutamate  (cytosol)
   Genes: mia:OCU_29450

13. Carbamoyl-phosphate:L-ornithine carbamoyltransferase, EC 2.1.3.3
   Ornithine + Carbamoylphosphate → Phosphate + H+ + Citrulline  (cytosol)
   Genes: mia:OCU_29420

14. L-Ornithine Ammonia-Lyase (Cyclizing; L-Proline-Forming), EC 4.3.1.12
   Ornithine → L-Proline + NH3  (cytosol)
   Genes: car:cauri_1343

15. Proline Racemase, EC 5.1.1.4
   L-Proline → D-Proline  (cytosol)
   Genes: hdi:HDIA_0807

16. 1-pyrroline-5-carboxylate reductase, EC 1.5.1.2
   NADP + L-Proline ⇌ NADPH + 2 H+ + 1-Pyrroline-5-carboxylate  (cytosol)
   Genes: mit:OCO_45460 or acij:JS278_00711

17. 1-pyrroline-5-carboxylate reductase, EC 1.5.1.2
   NAD + L-Proline ⇌ NADH + 2 H+ + 1-Pyrroline-5-carboxylate  (cytosol)
   Genes: mit:OCO_45460 or acij:JS278_00711

18. ACETYLGLUTKIN-RXN, EC 2.7.2.8
   ATP + N-Acetyl-L-glutamate ⇌ ADP + n-acetylglutamyl-phosphate  (cytosol)
   Genes: mia:OCU_29440

19. N-Acetyl-G-Glutamyl-Phosphate Reductase, Irreversible, Mitochondrial, EC 1.2.1.38
   n-acetylglutamyl-phosphate + NADPH + H+ ⇌ 2-Acetamido-5-oxopentanoate + NADP + Phosphate  (cytosol)
   Genes: mia:OCU_29460

20. Amino-Acid N-Acetyltransferase, EC 2.3.1.1
   Acetyl-CoA + L-Glutamate → CoA + H+ + N-Acetyl-L-glutamate  (cytosol)
   Genes: mia:OCU_29450 or mia:OCU_34710 or mia:OCU_46000 or rpb:RPB_3736 or kal:KALB_932

21. L-Glutamate 5-semialdehyde:NAD+ oxidoreductase, EC 1.2.1.88, 1.5.1.12
   H2O + NAD + L-Glutamate5-semialdehyde ⇌ NADH + L-Glutamate + 2 H+  (cytosol)
   Genes: drg:H9K76_14425 or mit:OCO_12390

22. ATP-L-glutamate 5-phosphotransferase, EC 2.7.2.11
   ATP + L-Glutamate ⇌ ADP + L-Glutamyl 5-phosphate  (cytosol)
   Genes: mit:OCO_17950

23. Glutamate-5-Semialdehyde Dehydrogenase, Glyoxysome, EC 1.2.1.41
   L-Glutamyl 5-phosphate + NADPH + H+ → L-Glutamate5-semialdehyde + NADP + Phosphate  (cytosol)
   Genes: mmm:W7S_07675

24. L-erythro-4-Hydroxyglutamate:2-oxoglutarate aminotransferase, EC 2.6.1.1, 2.6.1.23
   (2S,4R)-2-amino-4-hydroxypentanedioate + 2-Oxoglutarate ⇌ (2R)-2-hydroxy-4-oxopentanedioate + L-Glutamate  (cytosol)
   Genes: dra:DR_0623

25. putrescine:pyruvate aminotransferase, EC 2.6.1.-, 2.6.1.113, 2.6.1.29
   Putrescine + Pyruvate ⇌ L-Alanine + 4-Aminobutanal  (cytosol)
   Genes: rca:Rcas_1032

26. 4-Aminobutyraldehyde:NAD+ oxidoreductase, EC 1.2.1.3
   4-Aminobutanal + H2O + NADP ⇌ GABA + NADPH + 2 H+  (cytosol)
   Genes: mia:OCU_33900 or mia:OCU_08010 or mit:OCO_50310 or mit:OCO_12500 or mia:OCU_41230 or mia:OCU_48610 or mit:OCO_14280 or mit:OCO_49740 or mia:OCU_17300 or mft:XA26_02710 or mit:OCO_13440 or mia:OCU_11780 or mit:OCO_06050 or mit:OCO_19020 or rop:ROP_pROB01-04030 or psea:WY02_17810 or bxe:Bxe_A0172 or mia:OCU_13130 or mchi:AN480_05245

27. 1-pyrroline dehydrogenase, EC 1.2.1.-, 1.2.1.19, 1.2.1.3
   H2O + NAD + 4-Aminobutanal ⇌ NADH + 2 H+ + GABA  (cytosol)
   Genes: mia:OCU_33900 or mia:OCU_08010 or mit:OCO_50310 or mit:OCO_12500 or mia:OCU_41230 or mia:OCU_48610 or mit:OCO_14280 or mit:OCO_49740 or mia:OCU_17300 or mft:XA26_02710 or mit:OCO_13440 or mia:OCU_11780 or mit:OCO_06050 or mit:OCO_19020 or rop:ROP_pROB01-04030 or psea:WY02_17810 or bxe:Bxe_A0172 or mia:OCU_13130 or mchi:AN480_05245

28. cis-4-Hydroxy-D-proline:oxygen oxidoreductase (deaminating), EC 1.4.3.3
   cis-4-Hydroxy-D-proline + O2 → 1-Pyrroline-4-hydroxy-2-carboxylate + H2O2 + H+  (cytosol)
   Genes: mit:OCO_26270

29. Urea-1-carboxylate amidohydrolase, EC 3.5.1.54
   Allophanate + H2O + 3 H+ → 2 CO2 + 2 NH3  (cytosol)
   Genes: acb:A1S_1269

30. HPROa, EC 1.5.1.2
   trans-4-Hydroxy-L-proline + NAD ⇌ 3-Hydroxy-L-1-pyrroline-5-carboxylate + NADH + 2 H+  (cytosol)
   Genes: mit:OCO_45460 or acij:JS278_00711

31. L-hydroxyproline dehydrogenase (NADP), EC 1.5.1.2
   NADP + trans-4-Hydroxy-L-proline ⇌ NADPH + 2 H+ + 3-Hydroxy-L-1-pyrroline-5-carboxylate  (cytosol)
   Genes: mit:OCO_45460 or acij:JS278_00711

32. ARGININE-DEIMINASE-RXN, EC 3.5.3.6
   H2O + L-Arginine → NH3 + Citrulline  (cytosol)
   Genes: mit:OCO_09970

33. 1-Pyrroline-4-hydroxy-2-carboxylate aminohydrolase (decyclizing), EC 3.5.4.22
   NH3 + 2,5-Dioxopentanoate → 1-Pyrroline-4-hydroxy-2-carboxylate + H2O + H+  (cytosol)
   Genes: bfm:BP422_18460

Genes: mia:OCU_33900, mia:OCU_08010, mit:OCO_50310, mit:OCO_12500, mia:OCU_41230, mia:OCU_48610, mit:OCO_14280, mit:OCO_49740, mia:OCU_17300, mft:XA26_02710, mit:OCO_13440, mia:OCU_11780, mit:OCO_06050, mit:OCO_19020, rop:ROP_pROB01-04030, psea:WY02_17810, bxe:Bxe_A0172, mia:OCU_13130, mchi:AN480_05245, mia:OCU_03130, mit:OCO_24550, mia:OCU_18960, mit:OCO_18780, mit:OCO_24480, mia:OCU_19630, mir:OCQ_50180, mmm:W7S_11875, mdu:MDUV_00200, myo:OEM_16720, mit:OCO_18140, mchi:AN480_01685, mit:OCO_20960, mit:OCO_49630, mia:OCU_19060, mia:OCU_09200, mit:OCO_21600, mia:OCU_21230, mia:OCU_18940, mia:OCU_35820, lagg:B0E33_10030, mia:OCU_15590, mit:OCO_20160, mia:OCU_05890, mia:OCU_29450, mia:OCU_34710, mia:OCU_46000, rpb:RPB_3736, kal:KALB_932, mia:OCU_43430, simp:C6571_05115, mit:OCO_11610, mit:OCO_39080, sfa:Sfla_2548, myo:OEM_19640, mmm:W7S_07675, mia:OCU_29460, btt:HD73_0482, drg:H9K76_14425, mit:OCO_12390, mia:OCU_20250, mia:OCU_32410, mia:OCU_29430, hdi:HDIA_0807, rca:Rcas_1032, mia:OCU_29420, mit:OCO_26270, mit:OCO_17950, mia:OCU_29440, acb:A1S_1269, car:cauri_1343, mit:OCO_45460, acij:JS278_00711, mit:OCO_09970, bfm:BP422_18460, dra:DR_0623